Carbohydrates and related molecules in an organism or community that the file does not name
Subsystem of SRR9222308.asm1 (Gibbons-Lab/2021_microbiome_course_data), a genome-scale metabolic model of an organism or community that the file does not name. It holds 17 reactions and 10 genes.
The model file names no subsystems; reactions are grouped by the subsystem or pathway that their identifiers have in BiGG, VMH, KEGG or MetaCyc, so a group may be only a fragment of its pathway.

reaction | equation | compartment | EC | gene rule | PMID
ALDD3: Aldehyde dehydrogenase  propanal  NAD | H2O + Nicotinamide adenine dinucleotide + Propanal → 2 H+ + Nicotinamide adenine dinucleotide - reduced + Propionate (n-C3:0) | cytosol | - | k79_67_63 | -
ALDD31_1: Aldehyde dehydrogenase  aminoacetaldehyde  NAD | Aminoacetaldehyde C2H5NO + H2O + Nicotinamide adenine dinucleotide → Glycine + 2 H+ + Nicotinamide adenine dinucleotide - reduced | cytosol | - | k79_67_63 | -
ALDD4x: Aldehyde dehydrogenase  methylmalonate semialdehyde  NAD | H2O + S Methylmalonate semialdehyde + Nicotinamide adenine dinucleotide → 2 H+ + Methylmalonate + Nicotinamide adenine dinucleotide - reduced | cytosol | - | k79_67_63 | -
ALDD6: Aldehyde dehydrogenase  hexanal  NAD | H2O + Hexanal + Nicotinamide adenine dinucleotide → 2 H+ + Hexanoate (n-C6:0) + Nicotinamide adenine dinucleotide - reduced | cytosol | 1.2.1.3, 1.2.1.36, 1.2.1.48, 1.2.1.5 | k79_67_63 | -
ARABRr: Arabinose reductase | L-Arabinose + H+ + Nicotinamide adenine dinucleotide phosphate - reduced ⇌ L Arabinitol + Nicotinamide adenine dinucleotide phosphate | cytosol | 1.1.1.2, 1.1.1.21 | k79_41_102 | -
BG_CELLB: Beta glucosidase  cellobiose | Cellobiose + H2O → 2 D-Glucose | extracellular space | 3.2.1.21, 3.2.1.74 | k79_106_50 or k79_41_105 | -
BG_MADG: Beta glucosidase  methyl alpha D glucoside | H2O + Alpha Methyl D glucoside → D-Glucose + Methanol | extracellular space | 3.2.1.21 | k79_106_50 | -
BG_MBDG: Beta glucosidase | H2O + Beta Methylglucoside → D-Glucose + Methanol | extracellular space | 3.2.1.21 | k79_106_50 | -
GALCTD_1: Galactarate dehydratase | D Galactarate → 5 Dehydro 4 deoxy D glucarate + H2O | cytosol | 4.2.1.42 | k79_21_10 | -
D4DGCD: 5 dehydro 4 deoxyglucarate dehydratase | 5 Dehydro 4 deoxy D glucarate + H+ → 2 5 Dioxopentanoate + CO2 + H2O | cytosol | - | k79_103_27 | -
GLCRAL_1: 5 dehydro 4 deoxyglucarate aldolase | 5 Dehydro 4 deoxy D glucarate → 2 Hydroxy 3 oxopropanoate + Pyruvate | cytosol | 4.1.2.20 | - | -
HOXPRx: 2 hydroxy 3 oxopropionate reductase  NAD | (R)-Glycerate + Nicotinamide adenine dinucleotide ⇌ 2 Hydroxy 3 oxopropanoate + H+ + Nicotinamide adenine dinucleotide - reduced | cytosol | 1.1.1.60 | k79_103_69 | -
GLCRD_1: Glucarate dehydratase | D-Glucarate → 5 Dehydro 4 deoxy D glucarate + H2O | cytosol | 4.2.1.40 | - | -
INSCR: Inositol catabolic reactions  lumped | 2-Inosose + ATP → ADP + Dihydroxyacetone phosphate + 2 H+ + Malonate semialdehyde | cytosol | - | k79_75_23 | -
MCA: Methyl cis aconitase | 2-Methylcitrate ⇌ Methylisocitrate | cytosol | - | - | -
MLTG6: Maltodextrin glucosidase  dextrin | Dextrin + 2 H2O → 2 D-Glucose | cytosol | - | k79_72_27 | -
S6PG: Salicin 6 phosphate glucohydrolase | H2O + Salicin 6-phosphate → 2 Hydroxymethyl phenol + D-Glucose 6-phosphate | cytosol | 3.2.1.86 | k79_100_28 or k79_41_105 or (k79_100_28 and k79_41_105) | -

Genes: k79_67_63, k79_41_102, k79_106_50, k79_41_105, k79_103_27, k79_21_10, k79_103_69, k79_75_23, k79_72_27, k79_100_28